One subsystem of Gut microbiome atlas model msp_0530, a genome-scale metabolic model of Dorea longicatena 2 (metagenomic species pangenome msp_0530): 11 reactions.
The model file names no subsystems; reactions are grouped by the subsystem or pathway that their identifiers have in BiGG, VMH, KEGG or MetaCyc, so a group may be only a fragment of its pathway.

reaction | equation | compartment | EC | gene rule | PMID
2-Acetolactate pyruvate-lyase (carboxylating) | 2 Pyruvate + H+ → CO2 + ALCTT | cytosol | 2.2.1.6, 4.1.3.18 | - | -
2,3-Dihydroxy-3-methylbutanoate hydro-lyase | 2,3-Dihydroxy-isovalerate → H2O + 3-Methyl-2-oxobutanoate | cytosol | 4.2.1.9 | - | -
(R)-Pantoate:NADP+ 2-oxidoreductase | NADPH + H+ + 2-Dehydropantoate → NADP + Pantoate | cytosol | 1.1.1.169 | - | -
ATP:pantothenate 4'-phosphotransferase | ATP + Pantetheine → ADP + Phosphopantetheine | cytosol | 2.7.1.33, 2.7.1.34 | - | -
ATP:pantetheine-4'-phosphate adenylyltransferase | ATP + Phosphopantetheine ⇌ PPi + Dephospho-CoA | cytosol | 2.7.7.3 | - | -
ATP:dephospho-CoA 3'-phosphotransferase | ATP + Dephospho-CoA → ADP + CoA | cytosol | 2.7.1.24 | - | -
ATP:pantothenate 4'-phosphotransferase | ATP + N-Pantothenoylcysteine ⇌ ADP + (R)-4'-Phosphopantothenoyl-L-cysteine | cytosol | 2.7.1.33 | - | -
N-[(R)-4'-Phosphopantothenoyl]-L-cysteine carboxy-lyase | H+ + (R)-4'-Phosphopantothenoyl-L-cysteine → CO2 + Phosphopantetheine | cytosol | 4.1.1.36 | - | -
CoA:apo-[acyl-carrier-protein] pantetheinephosphotransferase | CoA + apo-ACP → Adenosine 3-5-bisphosphate + ACP | cytosol | 2.7.8.7 | - | -
ATP:pantothenate 4'-phosphotransferase | ATP + PAN → ADP + 4-phosphopantothenate | cytosol | 2.7.1.33 | - | -
phosphopantothenate-cysteine ligase | CTP + L-Cysteine + 4-phosphopantothenate → PPi + CMP + (R)-4'-Phosphopantothenoyl-L-cysteine | cytosol | 6.3.2.5 | - | -

Subsystem: Pantothenate and CoA biosynthesis